A KEGG organism pathway
Organism: Duncaniella sp. C9 (Prokaryotes > Bacteria > Bacteroidota > Duncaniella)
Projected from a reference pathway through KEGG orthologs, so not all of it need apply to this organism.
Only part of this genome's gene assignments is listed here.

Genes:
  rpoN (E7745_12810): RNA polymerase sigma-54 factor [K03092]

The pathway described above: Flagellar assembly - Duncaniella sp. C9
KEGG pathway duq02040
Class: Cellular Processes > Cell motility
